AGORA2 Enterococcus faecalis UAA907: Purine catabolism
Organism: Enterococcus faecalis UAA907
12 reactions and 12 genes.

- 5-amino-1-(5-phospho-D-ribosyl)imidazole-4-carboxylate + H+ -> 5-amino-1-(5-phospho-D-ribosyl)imidazole + CO2 in the cytosol. 5aizc decarboxylase (EC 4.1.1.21), encoded by ((SCS_RS12115 or SCS_RS13630) and SCS_RS12120) or (SCS_RS12115 or SCS_RS13630) or SCS_RS12120.
- Adenosine + H2O + H+ -> Inosine + Ammonium in the cytosol. Adenosine Deaminase (EC 3.5.4.4), encoded by SCS_RS04340.
- Inosine + phosphate <-> Hypoxanthine + alpha-D-Ribose 1-phosphate in the cytosol. Purine-Nucleoside Phosphorylase (Inosine) (EC 2.4.2.1, 2.4.2.15), encoded by SCS_RS04400 or SCS_RS04405.
- Deoxyinosine + phosphate <-> 2-Deoxy-D-ribose 1-phosphate + Hypoxanthine in the cytosol. Purine-Nucleoside Phosphorylase (Deoxyinosine) (EC 2.4.2.1, 2.4.2.4), encoded by SCS_RS04400 or SCS_RS04405.
- 2-deoxyadenosine + phosphate <-> 2-Deoxy-D-ribose 1-phosphate + Adenine in the cytosol. Purine-Nucleoside Phosphorylase (Deoxyadenosine) (EC 2.4.2.1), encoded by SCS_RS04405 or SCS_RS04400.
- Deoxyguanosine + phosphate <-> 2-Deoxy-D-ribose 1-phosphate + Guanine in the cytosol. Purine-Nucleoside Phosphorylase (Deoxyguanosine) (EC 2.4.2.1, 2.4.2.4), encoded by SCS_RS04400 or SCS_RS04405.
- Guanosine + phosphate <-> Guanine + alpha-D-Ribose 1-phosphate in the cytosol. Purine-Nucleoside Phosphorylase (Guanosine) (EC 2.4.2.1, 2.4.2.15), encoded by SCS_RS04400 or SCS_RS04405.
- Adenosine + H2O -> Adenine + D-ribose in the cytosol. adenosine hydrolase (EC 3.2.2.8), encoded by SCS_RS12555.
- Allantoin + H2O -> allantoate + H+ in the cytosol. allantoinase (EC 3.5.2.5), encoded by SCS_RS16085.
- H2O + IMP -> Inosine + phosphate in the cytosol. 5-Nucleotidase (IMP) (EC 3.1.3.5, 3.1.3.99), encoded by SCS_RS04000.
- 5-Phospho-alpha-D-ribose 1-diphosphate + Xanthine -> Diphosphate + Xanthosine 5-phosphate in the cytosol. xanthine phosphoribosyltransferase (EC 2.4.2.22, 2.4.2.8), encoded by SCS_RS04760 or SCS_RS13645.
- H2O + NAD+ + Xanthine -> H+ + NADH + Urate in the cytosol. Xanthine:NAD+ Oxidoreductase (EC 1.17.1.4), encoded by unknown gene and SCS_RS14390 and SCS_RS14390.